Cardiolipin Biosynthesis CL(16:1(11Z)/18:1(11Z)/18:1(9Z)/20:1(11Z)) (SMP0011902, PW012760)

Organism: Saccharomyces cerevisiae
Category: Metabolic

Steps:
1. Hydrogen Ion + Glycerone phosphate + NADPH => NADP + Glycerol 3-phosphate
2. (2E)-Hexadecenoyl-CoA + Glycerol 3-phosphate => Coenzyme A + 1-palmitoylglycerol 3-phosphate; enzyme: Glycerol-3-phosphate O-acyltransferase (GPT2, SCT1)
3. Palmityl-CoA + 1-palmitoylglycerol 3-phosphate => Coenzyme A + PA(16:1(11Z)/18:1(11Z)); enzyme: oleoyl-CoA: lysophosphatidate acyltransferase (LOA1, ALE1, TGL4, SLC1, TGL5)
4. Transport: PA(16:1(11Z)/18:1(11Z)) [Mitochondrial Outer Membrane] => PA(16:1(11Z)/18:1(11Z)) [Inner Membrane]; transporter: Ups1/Mdm35p heterodimer (UPS1, MDM35)
5. Transport: PA(16:1(11Z)/18:1(11Z)) [Endoplasmic Reticulum] => PA(16:1(11Z)/18:1(11Z)) [Mitochondrial Outer Membrane]; transporter: ERMES COMPLEX (MMM1, MDM12, MDM10, MDM34)
6. PA(16:1(11Z)/18:1(11Z)) + Cytidine triphosphate + Hydrogen Ion => Pyrophosphate + CDP-DG(16:1(11Z)/18:1(11Z)); enzyme: Phosphatidate cytidylyltransferase (CDS1, TAM41); EC 2.7.7.41
7. Glycerol 3-phosphate + CDP-DG(16:1(11Z)/18:1(11Z)) => Cytidine monophosphate + Hydrogen Ion + PGP(16:1(11Z)/18:1(11Z)); enzyme: CDP-diacylglycerol--glycerol-3-phosphate 3-phosphatidyltransferase (PGS1); EC 2.7.8.5
8. Water + PGP(16:1(11Z)/18:1(11Z)) => PG(16:1(11Z)/18:1(11Z)) + Phosphate; enzyme: Phosphatidylglycerophosphatase GEP4, mitochondrial (GEP4); EC 3.1.3.27
9. PG(16:1(11Z)/18:1(11Z)) + CDP-DG(18:1(9Z)/20:1(11Z)) => Cytidine monophosphate + CL(16:1(11Z)/18:1(11Z)/18:1(9Z)/20:1(11Z)) + Hydrogen Ion; enzyme: Cardiolipin synthase (CMP-forming) (CRD1); EC 2.7.8.41
10. CL(16:1(11Z)/18:1(11Z)/18:1(9Z)/20:1(11Z)) => CL(16:1(11Z)/18:1(11Z)/18:1(9Z)/20:1(11Z)) (the change is not specified)
11. CL(16:1(11Z)/18:1(11Z)/18:1(9Z)/20:1(11Z)) => 1-MLCL(0:0/16:0/16:0/16:0); enzyme: lipase Cldp1 (CENPK1137D_3078)
12. 1-MLCL(0:0/16:0/16:0/16:0) => 2-MLCL(16:0/16:0/16:0/0:0)
13. 2-MLCL(16:0/16:0/16:0/0:0) => 2-MLCL(16:0/16:0/16:0/0:0) (the change is not specified)
14. 2-MLCL(16:0/16:0/16:0/0:0) => CL(16:1(11Z)/18:1(11Z)/18:1(9Z)/20:1(11Z)); enzyme: transacylase Taz1p (CENPK1137D_1833)

Proteins:
Glycerol-3-phosphate O-acyltransferase 2 (GPT2, P36148); Glycerol-3-phosphate O-acyltransferase 1 (SCT1, P32784); acyl-CoA:lyso-phospholipid acyltransferase (ALE1, Q08548); Probable 1-acyl-sn-glycerol-3-phosphate acyltransferase (SLC1, P33333); Lipase 4 (TGL4, P36165); Lysophosphatidic acid:oleoyl-CoA acyltransferase 1 (LOA1, Q06508); Lipase 5 (TGL5, Q12043); CDP-diacylglycerol--glycerol-3-phosphate 3-phosphatidyltransferase (PGS1, P25578); Phosphatidate cytidylyltransferase, mitochondrial (TAM41, P53230); Phosphatidylglycerophosphatase GEP4, mitochondrial (GEP4, P38812); Protein UPS1, mitochondrial (UPS1, Q05776); Mitochondrial distribution and morphology protein 34 (MDM34, P53083); Phosphatidate cytidylyltransferase (CDS1, P38221); Mitochondrial distribution and morphology protein 35 (MDM35, O60200); Maintenance of mitochondrial morphology protein 1 (MMM1, P41800); Mitochondrial distribution and morphology protein 10 (MDM10, P18409); Mitochondrial distribution and morphology protein 12 (MDM12, Q92328); Cardiolipin synthase (CMP-forming) (CRD1, Q07560); lipase Cldp1 (CENPK1137D_3078, N1P9W4); transacylase Taz1p (CENPK1137D_1833, N1NWI7)

Metabolites:
(2E)-Hexadecenoyl-CoA; 1-MLCL(0:0/16:0/16:0/16:0); 1-palmitoylglycerol 3-phosphate; 2-MLCL(16:0/16:0/16:0/0:0); CDP-DG(16:1(11Z)/18:1(11Z)); CDP-DG(18:1(9Z)/20:1(11Z)); CL(16:1(11Z)/18:1(11Z)/18:1(9Z)/20:1(11Z)); Coenzyme A; Cytidine monophosphate; Cytidine triphosphate; Glycerol 3-phosphate; Glycerone phosphate; Hydrogen Ion; NADP; NADPH; PA(16:1(11Z)/18:1(11Z)); PG(16:1(11Z)/18:1(11Z)); PGP(16:1(11Z)/18:1(11Z)); Palmityl-CoA; Phosphate; Pyrophosphate; Water

Description:
The biosynthesis of cardiolipin (CL) begins in the endoplasmic reticulum. Glycerone phosphate interacts with an NADPH resulting in the release of NADP and glycerol 3-phosphate. Glycerol 3-phosphate reacts with glycerol-3-phosphate O-acyltransferase resulting in the release of 1-acyl-sn-glycerol 3-phosphate (lysophosphatidic acid or LysoPA). The resulting compound reacts with an acyl-CoA via lysophosphatidate acyltransferase, resulting in the release of a phosphatidic acid (PA or 1,2-diacyl-sn-glycerol 3-phosphate). Phosphatidic acid is transported to the mitochondrial outer membrane. Once in, it gets transported into the mitochondrial inner membrane. The phosphatidic acid reacts with cytidine triphosphate through a phosphatidate cytidyltransferase resulting in the release of a CDP-diacylglycerol (CDP-DG). The resulting compound reacts with a glycerol 3-phosphate through a CDP-diacylglycerol-glycerol-3-phosphate 3-phosphatidyltransferase resulting in the release of cytidine monophosphate and phosphatidylglycerophosphate (PGP). PGP reacts with phosphatidylglycerophosphatase GEP4 resulting in the release of phosphatidylglycerol (PG). PG reacts with a CDP-DG through a cardiolipin synthase resulting in the release of CL and cytidine monophosphate. Cardiolipin remodelling begins with the removal of an acyl chain to form 1-monolysocardiolipin (1-MLCL) via the lipase Cld1p. This is followed by the enzyme Taz1p transferring an acyl chain from a phospholipid (e.g. phosphatidylcholine) to reform cardiolipin.

References:
PMID 24184646